Folate biosynthesis in Gardnerella vaginalis
Subsystem of 2702.147 (emmamglass/bacterialvaginosis_interactions), a genome-scale metabolic model of Gardnerella vaginalis. It holds 4 reactions and 3 genes.
The model file names no subsystems; reactions are grouped by the subsystem or pathway that their identifiers have in BiGG, VMH, KEGG or MetaCyc, so a group may be only a fragment of its pathway.
Gene identifiers with a prefix, such as gvg:HMPREF0421_20443, appear to be sequence matches in KEGG and can belong to other species.

1. Dihydroneopterin Aldolase, EC 4.1.2.25
   Dihydroneopterin <-> Glycolaldehyde + 6-hydroxymethyl dihydropterin  (cytosol)
   Genes: gvg:HMPREF0421_20443

2. 2-amino-4-hydroxy-6-hydroxymethyldihydropteridine diphosphokinase, EC 2.7.6.3
   6-hydroxymethyl dihydropterin + ATP <-> 2-Amino-4-hydroxy-6-hydroxymethyl-7-8-dihydropteridinediphosphate + AMP + 2 H+  (cytosol)
   Genes: gvg:HMPREF0421_20443

3. Aminodeoxychorismate Synthase, EC 2.6.1.85
   L-Glutamine + Chorismate <-> ADC + L-Glutamate  (cytosol)
   Genes: rha:RHA1_ro06665

4. 7,8-dihydrofolate synthetase, EC 6.3.2.12, 6.3.2.17
   Dihydropteroate + ATP + L-Glutamate -> ADP + Phosphate + H+ + Dihydrofolate  (cytosol)
   Genes: gva:HMPREF0424_0464